One subsystem of 1249650.3 (emmamglass/ProbioticsAndWomensHealth), a genome-scale metabolic model of Ehrlichia chaffeensis str. West Paces: 13 reactions and 14 genes.
The model file names no subsystems; reactions are grouped by the subsystem or pathway that their identifiers have in BiGG, VMH, KEGG or MetaCyc, so a group may be only a fragment of its pathway.
The model names genes by KEGG entries, such as ech:ECH_0097. These are probably homologs, not this organism's own genes.

reaction | equation | compartment | EC | gene rule | PMID
1,6-Diphosphofructose aldolase | 1,6-di-O-phosphonato-beta-D-fructofuranose ⇌ Glycerone-phosphate + Glyceraldehyde3-phosphate | cytosol | 4.1.2.13 | ech:ECH_0097 | -
Triosephosphate Isomerase | Glyceraldehyde3-phosphate ⇌ Glycerone-phosphate | cytosol | 5.3.1.1 | ech:ECH_0646 | -
3-phosphoglyceraldehyde dehydrogenase | NAD + Phosphate + Glyceraldehyde3-phosphate ⇌ 1,3-Bisphospho-D-glycerate + NADH + H+ | cytosol | 1.2.1.12, 1.2.1.59 | echa:ECHHL_0021 | -
3-PGK | ATP + 3-Phosphoglycerate ⇌ ADP + 1,3-Bisphospho-D-glycerate | cytosol | 2.7.2.3 | echa:ECHHL_1004 | -
ALCOHOL-DEHYDROG-RXN | Ethanol + NAD ⇌ Acetaldehyde + NADH + H+ | cytosol | 1.1.1.1, 1.1.1.71 | myt:MYE_00095 | -
D-fructose 1,6-diphosphatase | H2O + 1,6-di-O-phosphonato-beta-D-fructofuranose ⇌ 6-O-phosphonato-beta-D-fructofuranose + Phosphate | cytosol | 3.1.3.11 | ech:ECH_0356 | -
Enzyme N6-(Dihydrolipoyl)Lysine:Nad+ Oxidoreductase; Dihydrolipoyl Dehydrogenase | Dihydrolipoamide-E + NAD ⇌ NADH + H+ + Enzyme N6-(lipoyl)lysine | cytosol | 1.8.1.4 | ech:ECH_0509 or ech:ECH_0992 | -
2-Phospho-D-glycerate 2,3-phosphomutase | 3-Phosphoglycerate ⇌ 2-Phospho-D-glycerate | cytosol | 5.4.2.1, 5.4.2.11, 5.4.2.12 | ech:ECH_0505 | -
14-3-2-protein | 2-Phospho-D-glycerate ⇌ H2O + Phosphoenolpyruvate | cytosol | 4.2.1.11 | ech:ECH_0544 | -
Phosphoglucomutase | Glucose-1-phosphate ⇌ D-glucose-6-phosphate | cytosol | 5.4.2.2, 5.4.2.5 | scou:SCORR_v1c07590 | -
DIHYDLIPACETRANS-RXN | Acetyl-CoA + Dihydrolipoamide ⇌ CoA + S-Acetyldihydrolipoamide | cytosol | 2.3.1.12 | echa:ECHHL_0966 | -
2-(alpha-Hydroxyethyl)thiamine diphosphate:lipoamide | Lipoamide + 2-Hydroxyethyl-ThPP ⇌ TPP + S-Acetyldihydrolipoamide | cytosol | 1.2.4.1 | echa:ECHHL_0923 or ech:ECH_0220 | -
pyruvate dehydrogenase E1 component alpha subunit | Pyruvate + TPP + H+ → CO2 + 2-Hydroxyethyl-ThPP | cytosol | 1.2.4.1, 2.2.1.6, 4.1.1.1 | echa:ECHHL_0923 or ech:ECH_0220 | -

Genes: echa:ECHHL_0923, ech:ECH_0220, ech:ECH_0097, myt:MYE_00095, ech:ECH_0356, ech:ECH_0646, ech:ECH_0509, ech:ECH_0992, echa:ECHHL_0021, ech:ECH_0505, scou:SCORR_v1c07590, ech:ECH_0544, echa:ECHHL_1004, echa:ECHHL_0966

Subsystem: Glycolysis / Gluconeogenesis